Androgen metabolism in Homo sapiens
Subsystem of blankName (saracardoso/Metabolic_Models), a genome-scale metabolic model of Homo sapiens. It holds 29 reactions and 23 genes.

reaction | equation | compartment | EC | gene rule | PMID
MAR01945 | H+ + NADPH + O2 + pregnenolone => 17alpha-hydroxypregnenolone + H2O + NADP+ | endoplasmic reticulum | 1.14.99.9 | CYP17A1 | - Closed in the default model.
MAR01960 | 17alpha-hydroxypregnenolone + NADPH + O2 => acetate + dehydroepiandrosterone + H2O + NADP+ | endoplasmic reticulum | 1.14.99.- | CYP17A1 or BCO2 | 7578007, 10049998, 7578007, 10049998 Closed in the default model.
MAR01968 | dehydroepiandrosterone + NAD+ => 5-androstene-3,17-dione + H+ + NADH | endoplasmic reticulum | 1.1.1.145 | HSD3B1 or HSD3B2 | - Closed in the default model.
MAR01971 | 5-androstene-3,17-dione + H+ + NAD+ => 4-androstene-3,17-dione + NADH | endoplasmic reticulum | 5.3.3.1 | HSD3B1 or HSD3B2 | 2243100, 9536209 Closed in the default model.
MAR01974 | 4-androstene-3,17-dione + H+ + NADPH => NADP+ + testosterone | endoplasmic reticulum | 1.1.1.62, 1.1.1.64 | HSD17B6 or HSD17B2 or HSD17B1 or HSD17B3 or HSD17B7 or HSD17B12 or AKR1C3 or HSD17B11 or HSD17B8 | 10049998
MAR01977 | H+ + NADPH + testosterone => 5-alpha-dihydrotestosterone + NADP+ | endoplasmic reticulum | 1.3.1.22 | SRD5A3 or SRD5A1 or SRD5A2 | 2339109, 1944596, 9208814, 17986282, 9536209 Closed in the default model.
MAR02015 | 4-androstene-3,17-dione + H+ + NADPH <=> 5alpha-androstane-3,17-dione + NADP+ | endoplasmic reticulum | 1.3.1.22 | SRD5A3 or SRD5A1 or SRD5A2 | -
MAR02017 | 5alpha-androstane-3,17-dione + H+ + NADH => androsterone + NAD+ | endoplasmic reticulum | 1.1.1.209, 1.1.1.213, 1.1.1.50 | AKR1C2 or AKR1C1 or AKR1C3 or AKR1C4 | - Closed in the default model.
MAR02019 | 5alpha-androstane-3,17-dione + H+ + NADPH => androsterone + NADP+ | endoplasmic reticulum | 1.1.1.209, 1.1.1.213, 1.1.1.50 | AKR1C2 or AKR1C1 or AKR1C3 or AKR1C4 | - Closed in the default model.
MAR02020 | androsterone sulfate + H2O <=> androsterone + H+ + sulfate | cytosol | 3.1.6.2 | STS | 2969800
MAR02025 | 5-alpha-dihydrotestosterone + H+ + sulfate <=> 5alpha-dihydrotestosterone-sulfate + H2O | cytosol | 3.1.6.2 | STS | 11886493
MAR01944 | H+ + NADPH + O2 + pregnenolone => 17alpha-hydroxypregnenolone + H2O + NADP+ | cytosol | 1.14.99.9 | CYP17A1 | 10406467
MAR01958 | 17alpha-hydroxypregnenolone + 2 H+ + 2 NADPH + O2 => acetaldehyde + dehydroepiandrosterone + 2 H2O + 2 NADP+ | cytosol | 4.1.2.30 | CYP17A1 | 10406467, 9536209
MAR01967 | dehydroepiandrosterone + NAD+ => 5-androstene-3,17-dione + H+ + NADH | cytosol | 1.1.1.145 | HSD3B1 or HSD3B2 | - Closed in the default model.
MAR01970 | 5-androstene-3,17-dione + H+ + NAD+ => 4-androstene-3,17-dione + NADH | cytosol | 5.3.3.1 | HSD3B1 or HSD3B2 | 2243100, 9536209 Closed in the default model.
MAR01973 | 4-androstene-3,17-dione + H+ + NADPH => NADP+ + testosterone | cytosol | 1.1.1.62, 1.1.1.64 | HSD17B6 or HSD17B2 or HSD17B1 or HSD17B3 or HSD17B7 or HSD17B12 or AKR1C3 or HSD17B11 or HSD17B8 | 2197970, 8547185, 8075637, 9536209, 10049998 Closed in the default model.
MAR01976 | H+ + NADPH + testosterone => 5-alpha-dihydrotestosterone + NADP+ | cytosol | 1.3.1.22 | SRD5A3 or SRD5A1 or SRD5A2 | 2339109, 1944596, 9208814, 17986282, 9536209 Closed in the default model.
MAR01978 | 5-alpha-dihydrotestosterone + H+ + NADPH <=> 5alpha-androstane-3alpha,17beta-diol + NADP+ | cytosol | 1.1.1.50 | AKR1C4 | 11134149, 10487690
MAR02014 | 4-androstene-3,17-dione + H+ + NADPH <=> 5alpha-androstane-3,17-dione + NADP+ | cytosol | 1.3.1.3, 1.3.99.6 | AKR1D1 | -
MAR02016 | 5alpha-androstane-3,17-dione + H+ + NADH => androsterone + NAD+ | cytosol | 1.1.1.209, 1.1.1.213, 1.1.1.50 | AKR1C2 or AKR1C1 or AKR1C3 or AKR1C4 | - Closed in the default model.
MAR02018 | 5alpha-androstane-3,17-dione + H+ + NADPH => androsterone + NADP+ | cytosol | 1.1.1.209, 1.1.1.213, 1.1.1.50 | AKR1C2 or AKR1C1 or AKR1C3 or AKR1C4 | - Closed in the default model.
MAR01969 | dehydroepiandrosterone + PAPS => dehydroepiandrosterone sulfate + H+ + PAP | cytosol | 2.8.2.4 | SULT1E1 | 7589785, 10049998
MAR01959 | 17alpha-hydroxypregnenolone + NADPH + O2 => acetate + dehydroepiandrosterone + H2O + NADP+ | cytosol | 1.14.99.- | CYP17A1 or BCO2 | 7578007, 10049998, 7578007, 10049998 Closed in the default model.
MAR01962 | 17alpha-hydroxypregnenolone + PAPS => 17alpha-hydroxypregnenolone sulfate + H+ + PAP | cytosol | 2.8.2.2 | SULT2B1 | 1606923, 10049998
MAR01963 | 17alpha-hydroxypregnenolone sulfate + H2O => 17alpha-hydroxypregnenolone + H+ + sulfate | cytosol | 3.1.6.2 | STS | 1606923, 10049998 Closed in the default model.
MAR01982 | 17alpha-hydroxypregnenolone + NAD+ => H+ + NADH + pregn-5-ene-3,20-dione-17-ol | cytosol | 1.1.1.145 | HSD3B1 or HSD3B2 | 2243100, 2770297, 1944309, 12832414 Closed in the default model.
MAR01983 | pregn-5-ene-3,20-dione-17-ol => 17alpha-hydroxyprogesterone | cytosol | 5.3.3.1 | HSD3B1 or HSD3B2 | 2243100 Closed in the default model.
MAR01952 | PAPS + pregnenolone => H+ + PAP + pregnenolone sulfate | cytosol | 2.8.2.2 | SULT2B1 | -
MAR01953 | H2O + pregnenolone sulfate => H+ + pregnenolone + sulfate | cytosol | 3.1.6.2 | STS | 10049998, 1606923 Closed in the default model.